749219.3 (emmamglass/PATHGENN): Fructose and mannose metabolism
Organism: Moraxella catarrhalis RH4
5 reactions and 5 genes.
The model file names no subsystems; reactions are grouped by the subsystem or pathway that their identifiers have in BiGG, VMH, KEGG or MetaCyc, so a group may be only a fragment of its pathway.
Identifiers like mct:MCR_1842 are KEGG genes, often of other species, which seem to stand in for this genome's matching genes.

- D-Mannose1-phosphate <=> D-mannose-6-phosphate in the cytosol. D-Mannose 6-phosphate 1,6-phosphomutase (EC 5.4.2.8), encoded by mct:MCR_1842.
- GTP + D-Mannose1-phosphate => GDP-mannose + PPi in the cytosol. Mannose-1-Phosphate Guanylyltransferase (EC 2.7.7.13), encoded by nja:NSJP_0212.
- D-Mannitol + NAD <=> NADH + H+ + D-Fructose in the cytosol. D-Mannitol:NAD+ 2-oxidoreductase (EC 1.1.1.11, 1.1.1.124, 1.1.1.138), encoded by bid:Bind_3797.
- D-Fructose + ATP <=> 6-O-phosphonato-beta-D-fructofuranose + ADP + H+ in the cytosol. ATP:D-fructose 6-phosphotransferase (EC 2.7.1.1, 2.7.1.4), encoded by bme:BMEI1779.
- D-fructose-1-phosphate <=> Glycerone-phosphate + D-Glyceraldehyde in the cytosol. D-Fructose 1-phosphate D-glyceraldehyde-3-phosphate-lyase (EC 4.1.2.13), encoded by mct:MCR_1028.